AGORA2 Lachnoclostridium nov ERR1022430: Pentose and glucuronate interconversions
Organism: Lachnoclostridium nov ERR1022430
10 reactions and 16 genes.
Reactions are grouped by the subsystem they have in other AGORA2 strains.

1. L-arabinitol:NADP oxidoreductase (ABTOXy), EC 1.1.1.21
   L-arabinitol + NADP+ <-> L-arabinose + H+ + NADPH  (cytoplasm)
   Genes: ERR1022430.contigs.RAST.CDS.6163
   MetaNetX MNXR757

2. L-arabinose isomerase (ARAI), EC 5.3.1.4
   L-arabinose <-> L-Ribulose  (cytoplasm)
   Genes: ERR1022430.contigs.RAST.CDS.2370
   MetaNetX MNXR5440

3. glucuronate isomerase (D-glucuronate) (GUI1), EC 5.3.1.12
   D-glucuronate <-> D-Fructuronate  (cytoplasm)
   Genes: ERR1022430.contigs.RAST.CDS.2796 or ERR1022430.contigs.RAST.CDS.5976
   MetaNetX MNXR2849

4. Mannonate oxidoreductase (MANAO), EC 1.1.1.57
   D-Mannonate + NAD+ <-> D-Fructuronate + H+ + NADH  (cytoplasm)
   Genes: ERR1022430.contigs.RAST.CDS.5680 or ERR1022430.contigs.RAST.CDS.5975 or ERR1022430.contigs.RAST.CDS.5648 or ERR1022430.contigs.RAST.CDS.5565
   MetaNetX MNXR3421

5. glucuronate isomerase (D-galacturonate) (GUI2), EC 5.3.1.12
   D-Galacturonate <-> D-Tagaturonate  (cytoplasm)
   Genes: ERR1022430.contigs.RAST.CDS.5976 or ERR1022430.contigs.RAST.CDS.2796
   MetaNetX MNXR84894

6. tagaturonate reductase (TAGURr), EC 1.1.1.58
   D-Altronate + NAD+ <-> H+ + NADH + D-Tagaturonate  (cytoplasm)
   Genes: ERR1022430.contigs.RAST.CDS.866
   MetaNetX MNXR4977

7. D-mannonate hydrolyase (MNNH), EC 4.2.1.8
   D-Mannonate -> 2-Dehydro-3-deoxy-D-gluconate + H2O  (cytoplasm)
   Genes: ERR1022430.contigs.RAST.CDS.5678 or ERR1022430.contigs.RAST.CDS.5564 or ERR1022430.contigs.RAST.CDS.5974
   MetaNetX MNXR3617

8. 2-dehydro-3-deoxygluconokinase (DDGLK), EC 2.7.1.178, 2.7.1.45
   2-Dehydro-3-deoxy-D-gluconate + ATP -> 2-Dehydro-3-deoxy-D-gluconate 6-phosphate + ADP + H+  (cytoplasm)
   Genes: ERR1022430.contigs.RAST.CDS.2784 or ERR1022430.contigs.RAST.CDS.2785

9. L-ribulose-phosphate 4-epimerase (RBP4E), EC 5.1.3.4
   L-Ribulose 5-phosphate <-> D-xylulose 5-phosphate(2-)  (cytoplasm)
   Genes: ERR1022430.contigs.RAST.CDS.2372
   MetaNetX MNXR4588

10. Rhamnulokinase (RMK2), EC 2.7.1.5
   ATP + L-xylulose <-> ADP + H+ + L-Xylulose 1-phosphate  (cytoplasm)
   Genes: ERR1022430.contigs.RAST.CDS.5533
   MetaNetX MNXR73818

Genes: ERR1022430.contigs.RAST.CDS.6163, ERR1022430.contigs.RAST.CDS.2370, ERR1022430.contigs.RAST.CDS.2784, ERR1022430.contigs.RAST.CDS.2785, ERR1022430.contigs.RAST.CDS.2796, ERR1022430.contigs.RAST.CDS.5976, ERR1022430.contigs.RAST.CDS.5680, ERR1022430.contigs.RAST.CDS.5975, ERR1022430.contigs.RAST.CDS.5648, ERR1022430.contigs.RAST.CDS.5565, ERR1022430.contigs.RAST.CDS.5678, ERR1022430.contigs.RAST.CDS.5564, ERR1022430.contigs.RAST.CDS.5974, ERR1022430.contigs.RAST.CDS.2372, ERR1022430.contigs.RAST.CDS.5533, ERR1022430.contigs.RAST.CDS.866